One subsystem of GCA_006742065.1 (dienerlab/2026_strain_course), a genome-scale metabolic model of an organism or community that the file does not name: 4 reactions and 5 genes.

1. glycolaldehyde:NAD+ oxidoreductase, EC 1.2.1.21
   H2O + NAD + Glycolaldehyde <-> 2 H+ + NADH + Glycolate  (cytosol)
   Genes: AP019716_1_2358

2. ATP:L-fuculose 1-phosphotransferase, EC 2.7.1.51
   ATP + L-Fuculose -> H+ + ADP + L-Fuculose1-phosphate  (cytosol)
   Genes: AP019716_1_2894 or AP019717_1_254

3. L-Fuculose-1-phosphate lactaldehyde-lyase, EC 4.1.2.17
   L-Fuculose1-phosphate <-> Glycerone-phosphate + L-Lactaldehyde  (cytosol)
   Genes: AP019716_1_1291 or AP019716_1_2258

4. (S)-lactaldehyde:NAD+ oxidoreductase, EC 1.2.1.21
   H2O + NAD + L-Lactaldehyde -> 2 H+ + NADH + L-Lactate  (cytosol)
   Genes: AP019716_1_2358

Subsystem: D-arabinose degradation I